# Biosynthesis of cofactors - Methylibium sp. Pch-M (part 2 of 2)
KEGG pathway metp01240
Organism: Methylibium sp. Pch-M (Prokaryotes > Bacteria > Betaproteobacteria > Methylibium)
Projected from a reference pathway through KEGG orthologs, so not all of it need apply to this organism.
Only part of this genome's gene assignments is listed here.

[Glutathione biosynthesis, glutamate => glutathione (module M00118, complete in this genome)]
1) L-Glutamate => gamma-L-Glutamyl-L-cysteine. ATP + L-Glutamate + L-Cysteine <=> ADP + Orthophosphate + gamma-L-Glutamyl-L-cysteine (R00894, EC 6.3.2.2). Catalysed by glutamate---cysteine ligase: gshA (C1M51_10050).
2) gamma-L-Glutamyl-L-cysteine => Glutathione. ATP + gamma-L-Glutamyl-L-cysteine + Glycine <=> ADP + Orthophosphate + Glutathione (R00497, EC 6.3.2.3). Catalysed by glutathione synthase: C1M51_10085.

[Pimeloyl-ACP biosynthesis, BioC-BioH pathway, malonyl-ACP => pimeloyl-ACP (module M00572, partly present)]
1) Malonyl-[acyl-carrier protein] => Malonyl-[acp] methyl ester. S-Adenosyl-L-methionine + Malonyl-[acyl-carrier protein] <=> S-Adenosyl-L-homocysteine + Malonyl-[acp] methyl ester (R09543, EC 2.1.1.197). Catalysed by malonyl-CoA O-methyltransferase: C1M51_05535.
2) Malonyl-[acp] methyl ester => 3-Ketoglutaryl-[acp] methyl ester. Malonyl-[acp] methyl ester + Malonyl-[acyl-carrier protein] <=> 3-Ketoglutaryl-[acp] methyl ester + CO2 + Acyl-carrier protein (R10115, EC 2.3.1.179, 2.3.1.41). Catalysed by 3-oxoacyl-[acyl-carrier-protein] synthase I: C1M51_01635; 3-oxoacyl-[acyl-carrier-protein] synthase II: fabF (C1M51_12335).
3) 3-Ketoglutaryl-[acp] methyl ester => 3-Hydroxyglutaryl-[acp] methyl ester. 3-Ketoglutaryl-[acp] methyl ester + NADPH + H+ <=> 3-Hydroxyglutaryl-[acp] methyl ester + NADP+ (R10116, EC 1.1.1.100). Catalysed by 3-oxoacyl-[acyl-carrier protein] reductase: C1M51_01620, C1M51_04875, fabG (C1M51_12325), C1M51_14135.
4) 3-Hydroxyglutaryl-[acp] methyl ester => Enoylglutaryl-[acp] methyl ester. 3-Hydroxyglutaryl-[acp] methyl ester <=> Enoylglutaryl-[acp] methyl ester + H2O (R10117, EC 4.2.1.59). Catalysed by 3-hydroxyacyl-[acyl-carrier-protein] dehydratase: fabZ (C1M51_17775).
5) Enoylglutaryl-[acp] methyl ester => Glutaryl-[acp] methyl ester. Enoylglutaryl-[acp] methyl ester + NADPH + H+ <=> Glutaryl-[acp] methyl ester + NADP+ (R10118, EC 1.3.1.10). Catalysed by enoyl-[acyl-carrier protein] reductase I: C1M51_17985.
6) Glutaryl-[acp] methyl ester => 3-Ketopimeloyl-[acp] methyl ester. Glutaryl-[acp] methyl ester + Malonyl-[acyl-carrier protein] <=> 3-Ketopimeloyl-[acp] methyl ester + CO2 + Acyl-carrier protein (R10119, EC 2.3.1.179, 2.3.1.41). Catalysed by 3-oxoacyl-[acyl-carrier-protein] synthase I: C1M51_01635; 3-oxoacyl-[acyl-carrier-protein] synthase II: fabF.
7) 3-Ketopimeloyl-[acp] methyl ester => 3-Hydroxypimeloyl-[acp] methyl ester. 3-Ketopimeloyl-[acp] methyl ester + NADPH + H+ <=> 3-Hydroxypimeloyl-[acp] methyl ester + NADP+ (R10120, EC 1.1.1.100). Catalysed by 3-oxoacyl-[acyl-carrier protein] reductase: C1M51_01620, C1M51_04875, fabG, C1M51_14135.
8) 3-Hydroxypimeloyl-[acp] methyl ester => Enoylpimeloyl-[acp] methyl ester. 3-Hydroxypimeloyl-[acp] methyl ester <=> Enoylpimeloyl-[acp] methyl ester + H2O (R10121, EC 4.2.1.59). Catalysed by 3-hydroxyacyl-[acyl-carrier-protein] dehydratase: fabZ.
9) Enoylpimeloyl-[acp] methyl ester => Pimeloyl-[acyl-carrier protein] methyl ester. Enoylpimeloyl-[acp] methyl ester + NADPH + H+ <=> Pimeloyl-[acyl-carrier protein] methyl ester + NADP+ (R10122, EC 1.3.1.10). Catalysed by enoyl-[acyl-carrier protein] reductase I: C1M51_17985.
10) Pimeloyl-[acyl-carrier protein] methyl ester => Pimeloyl-[acyl-carrier protein]. Reaction R09725.

[Ubiquinone biosynthesis, prokaryotes, chorismate (+ polyprenyl-PP) => ubiquinol (module M00117, partly present)]
1) Chorismate <=> 4-Hydroxybenzoate. 4-Hydroxybenzoate + Pyruvate <=> Chorismate (R01302, EC 4.1.3.40). Catalysed by chorismate lyase / 3-hydroxybenzoate synthase: C1M51_01600.
2) 4-Hydroxybenzoate + all-trans-Polyprenyl diphosphate => 4-Hydroxy-3-polyprenylbenzoate. all-trans-Polyprenyl diphosphate + 4-Hydroxybenzoate <=> 4-Hydroxy-3-polyprenylbenzoate + Diphosphate (R05000, EC 2.5.1.39). Catalysed by 4-hydroxybenzoate polyprenyltransferase: C1M51_08600.
3) 4-Hydroxy-3-polyprenylbenzoate => 2-Polyprenylphenol. 2-Polyprenylphenol + CO2 <=> 4-Hydroxy-3-polyprenylbenzoate (R04985, EC 4.1.1.98). Catalysed by 4-hydroxy-3-polyprenylbenzoate decarboxylase: C1M51_14060; flavin prenyltransferase: C1M51_11765.
4) 2-Polyprenylphenol => 2-Polyprenyl-6-hydroxyphenol. Reaction R08768.
5) 2-Polyprenyl-6-hydroxyphenol => 2-Polyprenyl-6-methoxyphenol. 2-Polyprenyl-6-hydroxyphenol + S-Adenosyl-L-methionine <=> 2-Polyprenyl-6-methoxyphenol + S-Adenosyl-L-homocysteine (R08769, EC 2.1.1.222). Catalysed by 2-polyprenyl-6-hydroxyphenyl methylase / 3-demethylubiquinone-9 3-methyltransferase: C1M51_16475.
6) 2-Polyprenyl-6-methoxyphenol => 2-Methoxy-6-all-trans-polyprenyl-1,4-benzoquinol. Reaction R12658.
7) 2-Methoxy-6-all-trans-polyprenyl-1,4-benzoquinol => 5-Methoxy-2-methyl-3-(all-trans-polyprenyl)benzene-1,4-diol. S-Adenosyl-L-methionine + 2-Methoxy-6-all-trans-polyprenyl-1,4-benzoquinol <=> S-Adenosyl-L-homocysteine + 5-Methoxy-2-methyl-3-(all-trans-polyprenyl)benzene-1,4-diol (R09737, EC 2.1.1.201). Catalysed by demethylmenaquinone methyltransferase / 2-methoxy-6-polyprenyl-1,4-benzoquinol methylase: C1M51_01590, C1M51_03220.
8) 5-Methoxy-2-methyl-3-(all-trans-polyprenyl)benzene-1,4-diol => 3-Demethylubiquinol. 5-Methoxy-2-methyl-3-(all-trans-polyprenyl)benzene-1,4-diol + Reduced acceptor + Oxygen <=> 3-Demethylubiquinol + Acceptor + H2O (R12067, EC 1.14.99.60). Catalysed by 3-demethoxyubiquinol 3-hydroxylase: C1M51_05230.
9) 3-Demethylubiquinol => Ubiquinol. S-Adenosyl-L-methionine + 3-Demethylubiquinol <=> S-Adenosyl-L-homocysteine + Ubiquinol (R12657, EC 2.1.1.64). Catalysed by 2-polyprenyl-6-hydroxyphenyl methylase / 3-demethylubiquinone-9 3-methyltransferase: C1M51_16475.

[De novo pyrimidine biosynthesis, glutamine (+ PRPP) => UMP (module M00051, partly present)]
1) L-Glutamine => Carbamoyl phosphate. 2 ATP + L-Glutamine + HCO3- + H2O <=> 2 ADP + Orthophosphate + L-Glutamate + Carbamoyl phosphate (R00575, EC 6.3.5.5). Catalysed by carbamoyl-phosphate synthase large subunit: carB (C1M51_01960); carbamoyl-phosphate synthase small subunit: C1M51_01965.
2) Carbamoyl phosphate => N-Carbamoyl-L-aspartate. Carbamoyl phosphate + L-Aspartate <=> Orthophosphate + N-Carbamoyl-L-aspartate (R01397, EC 2.1.3.2). Catalysed by aspartate carbamoyltransferase catalytic subunit: pyrB (C1M51_12655).
3) N-Carbamoyl-L-aspartate => (S)-Dihydroorotate. (S)-Dihydroorotate + H2O <=> N-Carbamoyl-L-aspartate (R01993, EC 3.5.2.3). Catalysed by dihydroorotase: C1M51_11380, C1M51_12660.
4) (S)-Dihydroorotate => Orotate. (S)-Dihydroorotate + Quinone <=> Orotate + Hydroquinone (R01868, EC 1.3.5.2). Catalysed by dihydroorotate dehydrogenase: C1M51_17010.
5) Orotate + 5-Phospho-alpha-D-ribose 1-diphosphate => Orotidine 5'-phosphate. Orotidine 5'-phosphate + Diphosphate <=> Orotate + 5-Phospho-alpha-D-ribose 1-diphosphate (R01870, EC 2.4.2.10). Catalysed by orotate phosphoribosyltransferase: C1M51_09635.
6) Orotidine 5'-phosphate => UMP. Orotidine 5'-phosphate <=> UMP + CO2 (R00965, EC 4.1.1.23). Catalysed by orotidine-5'-phosphate decarboxylase: pyrF (C1M51_08005).

[Thiamine biosynthesis, prokaryotes, AIR (+ DXP/glycine) => TMP/TPP (module M00895, partly present)]
1) Sulfur-carrier protein => Adenylyl-[sulfur-carrier protein]. Reaction R07459.
2) Adenylyl-[sulfur-carrier protein] => Thiocarboxy-[sulfur-carrier protein]. Reaction R07461.
3) New starting compound: Glycine => Iminoglycine. Glycine + Oxygen <=> Iminoglycine + Hydrogen peroxide (R07463, EC 1.4.3.19). Catalysed by glycine oxidase: C1M51_00175.
4) 1-Deoxy-D-xylulose 5-phosphate + Iminoglycine + Thiocarboxy-[sulfur-carrier protein] => 2-[(2R,5Z)-2-Carboxy-4-methylthiazol-5(2H)-ylidene]ethyl phosphate. 1-Deoxy-D-xylulose 5-phosphate + Iminoglycine + Thiocarboxy-[sulfur-carrier protein] <=> 2-[(2R,5Z)-2-Carboxy-4-methylthiazol-5(2H)-ylidene]ethyl phosphate + Sulfur-carrier protein + 2 H2O (R10247, EC 2.8.1.10). Catalysed by thiazole synthase: C1M51_00185.
5) 2-[(2R,5Z)-2-Carboxy-4-methylthiazol-5(2H)-ylidene]ethyl phosphate => 2-(2-Carboxy-4-methylthiazol-5-yl)ethyl phosphate. Reaction R09977.
6) New starting compound: Aminoimidazole ribotide => 4-Amino-2-methyl-5-(phosphooxymethyl)pyrimidine. Aminoimidazole ribotide + S-Adenosyl-L-methionine <=> 4-Amino-2-methyl-5-(phosphooxymethyl)pyrimidine + 5'-Deoxyadenosine + L-Methionine + Formate + CO (R03472, EC 4.1.99.17). Catalysed by phosphomethylpyrimidine synthase: C1M51_00170.
7) 4-Amino-2-methyl-5-(phosphooxymethyl)pyrimidine => 4-Amino-5-hydroxymethyl-2-methylpyrimidine diphosphate. ATP + 4-Amino-2-methyl-5-(phosphooxymethyl)pyrimidine <=> ADP + 4-Amino-5-hydroxymethyl-2-methylpyrimidine diphosphate (R04509, EC 2.7.4.7). Catalysed by hydroxymethylpyrimidine/phosphomethylpyrimidine kinase: C1M51_05580; hydroxymethylpyrimidine kinase / phosphomethylpyrimidine kinase / thiamine-phosphate diphosphorylase: thiD (C1M51_00190).
8) 4-Amino-5-hydroxymethyl-2-methylpyrimidine diphosphate + 2-(2-Carboxy-4-methylthiazol-5-yl)ethyl phosphate => Thiamin monophosphate. 4-Amino-5-hydroxymethyl-2-methylpyrimidine diphosphate + 2-(2-Carboxy-4-methylthiazol-5-yl)ethyl phosphate <=> Thiamin monophosphate + Diphosphate + CO2 (R10712, EC 2.5.1.3). Catalysed by hydroxymethylpyrimidine kinase / phosphomethylpyrimidine kinase / thiamine-phosphate diphosphorylase: thiD.
9) Thiamin monophosphate => Thiamin diphosphate. ATP + Thiamin monophosphate <=> ADP + Thiamin diphosphate (R00617, EC 2.7.4.16). Catalysed by thiamine-monophosphate kinase: thiL (C1M51_00235), thiL (C1M51_10235).

[Pyridoxal phosphate biosynthesis, erythrose-4P => pyridoxal-P (module M00124, partly present)]
1) D-Erythrose 4-phosphate <=> 4-Phospho-D-erythronate. Reaction R01825.
2) 4-Phospho-D-erythronate <=> 2-Oxo-3-hydroxy-4-phosphobutanoate. Reaction R04210.
3) 2-Oxo-3-hydroxy-4-phosphobutanoate <=> O-Phospho-4-hydroxy-L-threonine. O-Phospho-4-hydroxy-L-threonine + 2-Oxoglutarate <=> 2-Oxo-3-hydroxy-4-phosphobutanoate + L-Glutamate (R05085, EC 2.6.1.52). Catalysed by phosphoserine aminotransferase: C1M51_16455.
4) O-Phospho-4-hydroxy-L-threonine => 2-Amino-3-oxo-4-phosphonooxybutyrate. O-Phospho-4-hydroxy-L-threonine + NAD+ <=> 2-Amino-3-oxo-4-phosphonooxybutyrate + NADH + H+ (R05681, EC 1.1.1.262). Catalysed by 4-hydroxythreonine-4-phosphate dehydrogenase: pdxA (C1M51_13280).
5) 2-Amino-3-oxo-4-phosphonooxybutyrate => 3-Amino-2-oxopropyl phosphate. 2-Amino-3-oxo-4-phosphonooxybutyrate <=> 3-Amino-2-oxopropyl phosphate + CO2 (R07406, EC 1.1.1.262). Catalysed by 4-hydroxythreonine-4-phosphate dehydrogenase: pdxA.
6) 3-Amino-2-oxopropyl phosphate => Pyridoxine phosphate. 3-Amino-2-oxopropyl phosphate + 1-Deoxy-D-xylulose 5-phosphate <=> Pyridoxine phosphate + Orthophosphate + 2 H2O (R05838, EC 2.6.99.2). Catalysed by pyridoxine 5-phosphate synthase: C1M51_12395.
7) Pyridoxine phosphate => Pyridoxal phosphate. Pyridoxine phosphate + Oxygen <=> Hydrogen peroxide + Pyridoxal phosphate (R00278, EC 1.4.3.5). Catalysed by pyridoxamine 5'-phosphate oxidase: pdxH (C1M51_14085).

[Methanofuran biosynthesis (module M00935, partly present)]
1) D-Glyceraldehyde 3-phosphate => (5-Formylfuran-3-yl)methyl phosphate. (5-Formylfuran-3-yl)methyl phosphate + Orthophosphate + 2 H2O <=> 2 D-Glyceraldehyde 3-phosphate (R10935, EC 4.2.3.153). Catalysed by (5-formylfuran-3-yl)methyl phosphate synthase: C1M51_15050.
2) (5-Formylfuran-3-yl)methyl phosphate => [5-(Aminomethyl)furan-3-yl]methyl phosphate. Reaction R11038.
3) [5-(Aminomethyl)furan-3-yl]methyl phosphate => [5-(Aminomethyl)furan-3-yl]methyl diphosphate. [5-(Aminomethyl)furan-3-yl]methyl phosphate + ATP <=> [5-(Aminomethyl)furan-3-yl]methyl diphosphate + ADP (R11039, EC 2.7.4.31). Catalysed by 5-(aminomethyl)-3-furanmethanol phosphate kinase: C1M51_15045.
4) New starting compound: L-Tyrosine => Tyramine. Reaction R00736.
5) Tyramine => gamma-Glutamyltyramine. ATP + Tyramine + L-Glutamate <=> ADP + Orthophosphate + gamma-Glutamyltyramine (R10902, EC 6.3.4.24). Catalysed by tyramine---L-glutamate ligase: C1M51_15035.
6) [5-(Aminomethyl)furan-3-yl]methyl diphosphate + gamma-Glutamyltyramine => (4-{4-[2-(gamma-L-Glutamylamino)ethyl]phenoxymethyl}furan-2-yl)methanamine. [5-(Aminomethyl)furan-3-yl]methyl diphosphate + gamma-Glutamyltyramine <=> (4-{4-[2-(gamma-L-Glutamylamino)ethyl]phenoxymethyl}furan-2-yl)methanamine + Diphosphate (R11040, EC 2.5.1.131). Catalysed by (4-(4-[2-(gamma-L-glutamylamino)ethyl]phenoxymethyl)furan-2-yl)methanamine synthase: C1M51_15040.

[Further reactions]
  Uroporphyrinogen III => Precorrin 2. 2 S-Adenosyl-L-methionine + Uroporphyrinogen III <=> 2 S-Adenosyl-L-homocysteine + Precorrin 2 (R03194, EC 2.1.1.107). Catalysed by uroporphyrin-III C-methyltransferase: cobA (C1M51_00720), cobA (C1M51_15655); uroporphyrin-III C-methyltransferase: C1M51_04600.
  Sirohydrochlorin => Cobalt-sirohydrochlorin. Sirohydrochlorin + Cobalt ion <=> Cobalt-sirohydrochlorin + 2 H+ (R05807, EC 4.99.1.3). Catalysed by sirohydrochlorin cobaltochelatase: C1M51_17910.
  Demethylmenaquinol => Menaquinol. Demethylmenaquinol + S-Adenosyl-L-methionine <=> Menaquinol + S-Adenosyl-L-homocysteine (R09736, EC 2.1.1.163). Catalysed by demethylmenaquinone methyltransferase / 2-methoxy-6-polyprenyl-1,4-benzoquinol methylase: C1M51_01590, C1M51_03220.
  Coproporphyrin III => Fe-coproporphyrin III. Fe-coproporphyrin III + 2 H+ <=> Coproporphyrin III + Fe2+ (R11329, EC 4.99.1.9). Catalysed by protoporphyrin/coproporphyrin ferrochelatase: C1M51_16055.
  L-Formylkynurenine => L-Kynurenine. L-Formylkynurenine + H2O <=> Formate + L-Kynurenine (R01959, EC 3.5.1.9). Catalysed by arylformamidase: C1M51_07930.
  D-Glucose 1-phosphate => UDP-glucose. UTP + D-Glucose 1-phosphate <=> Diphosphate + UDP-glucose (R00289, EC 2.7.7.9). Catalysed by UTP--glucose-1-phosphate uridylyltransferase: galU (C1M51_02480).
  UDP-glucose => UDP-glucuronate. UDP-glucose + H2O + 2 NAD+ <=> UDP-glucuronate + 2 NADH + 2 H+ (R00286, EC 1.1.1.22). Catalysed by UDPglucose 6-dehydrogenase: C1M51_12145.
  3-Aminopropanal => beta-Alanine. 3-Aminopropanal + NAD+ + H2O <=> beta-Alanine + NADH + H+ (R00904, EC 1.2.1.3). Catalysed by aldehyde dehydrogenase (NAD+): C1M51_15225.
  8-Amino-7-(carboxyamino)nonanoate => Dethiobiotin. 8-Amino-7-(carboxyamino)nonanoate + ATP <=> Dethiobiotin + ADP + Orthophosphate (R12934, EC 6.3.3.3). Catalysed by dethiobiotin synthetase: bioD.
  Chorismate => 4-Amino-4-deoxychorismate. Chorismate + L-Glutamine <=> 4-Amino-4-deoxychorismate + L-Glutamate (R01716, EC 2.6.1.85). Catalysed by para-aminobenzoate synthetase / 4-amino-4-deoxychorismate lyase: C1M51_15000.
  4-Amino-4-deoxychorismate => 4-Aminobenzoate. 4-Amino-4-deoxychorismate <=> 4-Aminobenzoate + Pyruvate (R05553, EC 4.1.3.38). Catalysed by para-aminobenzoate synthetase / 4-amino-4-deoxychorismate lyase: C1M51_15000.
  Phylloquinone => Phylloquinol. Phylloquinone + NADH + H+ <=> Phylloquinol + NAD+ (R03816, EC 1.6.5.2). Catalysed by NAD(P)H dehydrogenase (quinone): C1M51_06425; NAD(P)H dehydrogenase (quinone): C1M51_14300, C1M51_14665.
  Heme => Heme O. Heme + H2O + trans,trans-Farnesyl diphosphate <=> Heme O + Diphosphate (R07411, EC 2.5.1.141). Catalysed by heme o synthase: C1M51_05480.
  Heme O => Heme A. Heme O + H2O + 2 Acceptor <=> Heme A + 2 Reduced acceptor (R07412, EC 1.17.99.9). Catalysed by heme a synthase: C1M51_05485.
  GTP => 7,8-Dihydroneopterin 3'-triphosphate. GTP + H2O <=> 7,8-Dihydroneopterin 3'-triphosphate + Formate (R00424, EC 3.5.4.16). Catalysed by GTP cyclohydrolase IA: C1M51_03065; GTP cyclohydrolase IB: C1M51_14990.
  7,8-Dihydroneopterin 3'-triphosphate => 6-Pyruvoyltetrahydropterin. 7,8-Dihydroneopterin 3'-triphosphate <=> 6-Pyruvoyltetrahydropterin + Triphosphate (R04286, EC 4.2.3.12). Catalysed by 6-pyruvoyltetrahydropterin/6-carboxytetrahydropterin synthase: C1M51_11805.
  4-Methyl-5-(2-phosphooxyethyl)thiazole + 4-Amino-5-hydroxymethyl-2-methylpyrimidine diphosphate => Thiamin monophosphate. 4-Amino-5-hydroxymethyl-2-methylpyrimidine diphosphate + 4-Methyl-5-(2-phosphooxyethyl)thiazole <=> Diphosphate + Thiamin monophosphate (R03223, EC 2.5.1.3). Catalysed by hydroxymethylpyrimidine kinase / phosphomethylpyrimidine kinase / thiamine-phosphate diphosphorylase: thiD.
  Menaquinone => Menaquinol. Menaquinone + H+ + NADH <=> Menaquinol + NAD+ (R02964, EC 1.6.5.2). Catalysed by NAD(P)H dehydrogenase (quinone): C1M51_06425; NAD(P)H dehydrogenase (quinone): C1M51_14300, C1M51_14665.
  NAD+ => NADP+. ATP + NAD+ <=> ADP + NADP+ (R00104, EC 2.7.1.23). Catalysed by NAD+ kinase: C1M51_06500.
  Dihydrofolate <=> Folate. Dihydrofolate + NAD+ <=> Folate + NADH + H+ (R02235, EC 1.5.1.3). Catalysed by dihydrofolate reductase: C1M51_17350.
  Folate => Tetrahydrofolate. Tetrahydrofolate + 2 NAD+ <=> Folate + 2 NADH + 2 H+ (R00937, EC 1.5.1.3). Catalysed by dihydrofolate reductase: C1M51_17350.
  Tetrahydrofolate <=> THF-L-glutamate. ATP + Tetrahydrofolate + L-Glutamate <=> ADP + Orthophosphate + THF-L-glutamate (R00942, EC 6.3.2.17). Catalysed by dihydrofolate synthase / folylpolyglutamate synthase: C1M51_05950, C1M51_16910.
  Folate => Tetrahydrofolate. Tetrahydrofolate + 2 NADP+ <=> Folate + 2 NADPH + 2 H+ (R00940, EC 1.5.1.3). Catalysed by dihydrofolate reductase: C1M51_17350.
  Dihydrofolate <=> Folate. Dihydrofolate + NADP+ <=> Folate + NADPH + H+ (R02236, EC 1.5.1.3). Catalysed by dihydrofolate reductase: C1M51_17350.
  4-Amino-5-hydroxymethyl-2-methylpyrimidine => 4-Amino-2-methyl-5-(phosphooxymethyl)pyrimidine. ATP + 4-Amino-5-hydroxymethyl-2-methylpyrimidine <=> ADP + 4-Amino-2-methyl-5-(phosphooxymethyl)pyrimidine (R03471, EC 2.7.1.49). Catalysed by hydroxymethylpyrimidine/phosphomethylpyrimidine kinase: C1M51_05580; hydroxymethylpyrimidine kinase / phosphomethylpyrimidine kinase / thiamine-phosphate diphosphorylase: thiD.
  Enzyme N6-(dihydrolipoyl)lysine <=> Enzyme N6-(lipoyl)lysine. Enzyme N6-(dihydrolipoyl)lysine + NAD+ <=> Enzyme N6-(lipoyl)lysine + NADH + H+ (R07618, EC 1.8.1.4). Catalysed by dihydrolipoyl dehydrogenase: C1M51_16200, lpdA (C1M51_17070), lpdA (C1M51_17555).
  L-Methionine => S-Adenosyl-L-methionine. Orthophosphate + Diphosphate + S-Adenosyl-L-methionine <=> ATP + L-Methionine + H2O (R00177, EC 2.5.1.6). Catalysed by S-adenosylmethionine synthetase: C1M51_05885.
  Cob(I)alamin => Cobamide coenzyme. ATP + Cob(I)alamin <=> Triphosphate + Cobamide coenzyme (R01492, EC 2.5.1.17). Catalysed by cob(I)alamin adenosyltransferase: C1M51_08740.
  3-(4-Hydroxyphenyl)pyruvate => Homogentisate. 3-(4-Hydroxyphenyl)pyruvate + Oxygen <=> Homogentisate + CO2 (R02521, EC 1.13.11.27). Catalysed by 4-hydroxyphenylpyruvate dioxygenase: hppD (C1M51_10950).
  5,6,7,8-Tetrahydromethanopterin => Tetrahydrosarcinapterin. ATP + 5,6,7,8-Tetrahydromethanopterin + L-Glutamate <=> ADP + Orthophosphate + Tetrahydrosarcinapterin (R09594, EC 6.3.2.33). Catalysed by tetrahydromethanopterin:alpha-L-glutamate ligase: C1M51_15090.
  L-Cysteine => [Enzyme]-S-sulfanylcysteine. [Enzyme]-cysteine + L-Cysteine <=> [Enzyme]-S-sulfanylcysteine + L-Alanine (R07460, EC 2.8.1.7). Catalysed by cysteine desulfurase: C1M51_16340.
  7,8-Dihydromethanopterin => 5,6,7,8-Tetrahydromethanopterin. 5,6,7,8-Tetrahydromethanopterin + Acceptor <=> 7,8-Dihydromethanopterin + Reduced acceptor (R10802, EC 1.5.99.15). Catalysed by dihydromethanopterin reductase (acceptor): C1M51_15065.
  7,8-Dihydrobiopterin => Tetrahydrobiopterin. Tetrahydrobiopterin + NADP+ <=> 7,8-Dihydrobiopterin + NADPH + H+ (R11765, EC 1.5.1.3). Catalysed by dihydrofolate reductase: C1M51_17350.
  THF-polyglutamate <=> THF-polyglutamate. ATP + THF-polyglutamate(n) + L-Glutamate <=> ADP + Orthophosphate + THF-polyglutamate(n+1) (R04241, EC 6.3.2.17). Catalysed by dihydrofolate synthase / folylpolyglutamate synthase: C1M51_05950, C1M51_16910.

[Modules complete in this genome]
  Riboflavin biosynthesis, plants and bacteria, GTP => riboflavin/FMN/FAD (M00125)
  Tetrahydrofolate biosynthesis, GTP => THF (M00126)
  Adenine ribonucleotide biosynthesis, IMP => ADP,ATP (M00049)
  Pyrimidine ribonucleotide biosynthesis, UMP => UDP/UTP,CDP/CTP (M00052)
  C1-unit interconversion, prokaryotes (M00140)
  NAD biosynthesis, aspartate => quinolinate => NAD (M00115)
  Glutathione biosynthesis, glutamate => glutathione (M00118)
  Pantothenate biosynthesis, valine/L-aspartate => pantothenate (M00119)
  Coenzyme A biosynthesis, pantothenate => CoA (M00120)
  Heme biosynthesis, plants and bacteria, glutamate => heme (M00121)
  Cobalamin biosynthesis, cobyrinate a,c-diamide => cobalamin (M00122)
  Biotin biosynthesis, pimeloyl-ACP/CoA => biotin (M00123)
  Lipoic acid biosynthesis, plants and bacteria, octanoyl-ACP => dihydrolipoyl-E2/H (M00881)
  Molybdenum cofactor biosynthesis, GTP => molybdenum cofactor (M00880)
